ST32122_grampos_2022gapclosed (jeremymchacon/comets_protocols): Central Metabolism
Organism: an organism or community that the file does not name
7 reactions and 16 genes.
The model file names no subsystems; reactions are grouped by the subsystem or pathway that their identifiers have in BiGG, VMH, KEGG or MetaCyc, so a group may be only a fragment of its pathway.

- FAD + Glycerol 3-phosphate → Dihydroxyacetone phosphate + FADH2 in the cytosol. Glycerol-3-phosphate dehydrogenase (FAD) (EC 1.1.99.5), encoded by ST2767720175.
- H+ + NADPH + Succinic semialdehyde ⇌ Gamma-hydroxybutyrate + NADP+ in the cytosol. Gamma-hydroxybutyrate dehydrogenase (NADPH) (EC 1.1.1.-, 1.1.1.), encoded by ST2767713584.
- Butanoyl-CoA ⇌ Isobutyryl-CoA in the cytosol. Isobutyryl-CoA mutase (EC 5.4.99.13), encoded by G_ST2767716476 and ST2767716567.
- Myo-Inositol + NAD+ → H+ + NADH + 2-Inosose in the cytosol. Inositol 2-dehydrogenase (EC 1.1.1.18), encoded by G_ST2767714570 or ST2767714831 or ST2767721487.
- Acetoacetate + Succinyl-CoA → Acetoacetyl-CoA + Succinate in the cytosol. 3-oxoacid CoA-transferase (Succinyl-CoA: acetoacetate) (EC 2.8.3.5), encoded by G_ST2767714999 or ST2767720306 or ST2767721413 or (G_ST2767714255 and ST2767722061).
- Menaquinone 8 [cytosol] + Succinate [cytosol] + 2 H+ [periplasm] → Fumarate [cytosol] + 2 H+ [cytosol] + Menaquinol 8 [cytosol]. Fumarate reductase / succinate dehydrogenase (irreversible) (periplasmic, membrane potential dissipating), encoded by G_ST2767713978 and ST2767713979 and ST2767713980.
- ATP + Phosphate + Pyruvate → AMP + H+ + Phosphoenolpyruvate + Diphosphate in the cytosol. Pyruvate,phosphate dikinase. (EC 2.7.9.1), encoded by ST2767719115.